1080 (emmaatlls/git_repository_emma): Amino Acid Metabolism
Organism: an organism or community that the file does not name
15 reactions and 6 genes.
The model file names no subsystems; reactions are grouped by the subsystem or pathway that their identifiers have in BiGG, VMH, KEGG or MetaCyc, so a group may be only a fragment of its pathway.

- Gly asn L + H2O <-> L-Asparagine + Glycine in the cytosol. Aminopeptidase, encoded by NOCFIE_00519.
- Gly asp L + H2O <-> L-Aspartate + Glycine in the cytosol. Aminopeptidase, encoded by NOCFIE_00519.
- Ala L asp L + H2O <-> L-Alanine + L-Aspartate in the cytosol. Aminopeptidase, encoded by NOCFIE_00519.
- H2O + H+ + Met L ala L C8H16N2O3S <-> L-Alanine + L-Methionine in the cytosol. Aminopeptidase, encoded by NOCFIE_00519.
- Ala L glu L + H2O <-> L-Alanine + L-Glutamate in the cytosol. Aminopeptidase, encoded by NOCFIE_00519.
- Gly glu L + H2O <-> L-Glutamate + Glycine in the cytosol. Aminopeptidase, encoded by NOCFIE_00519.
- N2-Acetyl-L-ornithine + L-Glutamate <-> N-Acetyl-L-glutamate + Ornithine in the cytosol. Ornithine transacetylase (EC 2.3.1.35), encoded by NOCFIE_02469.
- L-Arogenate + Oxaloacetate <-> L-Aspartate + Prephenate + H+ in the cytosol. L-Aspartate 2-oxoglutarate aminotransferase, encoded by NOCFIE_03817.
- Gly pro L C7H12N2O3 + H2O -> Glycine + H+ + L-Proline in the cytosol. Aminopeptidase, encoded by NOCFIE_00519.
- H2O + Proline-histidine-glutamine tripeptide -> L-Glutamate + L-Histidine + L-Proline in the cytosol. Aminopeptidase, encoded by NOCFIE_00519.
- H2O + Serine-glutamine-glycine tripeptide -> L-Glutamate + Glycine + L-Serine in the cytosol. Aminopeptidase, encoded by NOCFIE_00519.
- L-Aspartate 4-semialdehyde + H+ + NADPH + Putrescine -> Carboxyspermidine + H2O + NADP+ in the cytosol. Carboxyspermidine dehydrogenase (EC 1.5.1.43), encoded by NOCFIE_03726.
- Carboxyspermidine + H+ -> CO2 + Spermidine in the cytosol. Carboxynorspermidine decarboxylase (EC 4.1.1.96), encoded by NOCFIE_03725.
- L-Glutamate 5-semialdehyde + H2O + NAD+ -> L-Glutamate + 2 H+ + NADH in the cytosol. PUTA3 (EC 1.2.1.88, 1.5.1.12), encoded by NOCFIE_00527.
- L-Homoserine + O-Phospho-L-serine -> O-Phospho-L-homoserine + L-Serine in the cytosol. Phosphoserine:homoserine phosphotransferase, no gene assigned.